One subsystem of Hyphomicrobium-nitrativorans (paromita98/RECONSTRUCTION-OF-GENOME-SCALE-METABOLIC-MODEL), a genome-scale metabolic model of Hyphomicrobium nitrativorans: 10 reactions.

- H+ + NADH + Menaquinone 7 -> NAD + mql7 in the cytosol. quinone reductase (EC 1.6.5.2), no gene assigned.
- H+ + NADH + Chinone -> NAD + Quinol in the cytosol. NADH:quinone oxidoreductase (EC 1.6.5.2), no gene assigned.
- H+ + NADH + 2-Demethylmenaquinone 8 -> NAD + 2-Demethylmenaquinol 8 in the cytosol. quinone reductase (EC 1.6.5.2), no gene assigned.
- H+ + NADPH + Ubiquinone-8 -> NADP + Ubiquinol-8 in the cytosol. quinone reductase (EC 1.6.5.2), no gene assigned.
- H+ + NADPH + 2-Demethylmenaquinone 8 -> NADP + 2-Demethylmenaquinol 8 in the cytosol. quinone reductase (EC 1.6.5.2), no gene assigned.
- H+ + NADPH + Menaquinone6 -> NADP + Menaquinol6 in the cytosol. quinone reductase (EC 1.6.5.2), no gene assigned.
- H+ + NADPH + 2-demethylmenaquinone-6 -> NADP + 2-[(2E,6E,10E,14E,18E)-3,7,11,15,19,23-hexamethyltetracosa-2,6,10,14,18,22-hexaen-1-yl]naphthalene-1,4-diol in the cytosol. quinone reductase (EC 1.6.5.2), no gene assigned.
- H+ + NADH + 2-demethylmenaquinone-6 -> NAD + 2-[(2E,6E,10E,14E,18E)-3,7,11,15,19,23-hexamethyltetracosa-2,6,10,14,18,22-hexaen-1-yl]naphthalene-1,4-diol in the cytosol. quinone reductase (EC 1.6.5.2), no gene assigned.
- H+ + NADH + Menaquinone6 -> NAD + Menaquinol6 in the cytosol. quinone reductase (EC 1.6.5.2), no gene assigned.
- H+ + NADH + Ubiquinone-8 -> NAD + Ubiquinol-8 in the cytosol. quinone reductase (EC 1.6.5.2), no gene assigned.

Subsystem: MQL6-NADH-OXIDO